One subsystem of AGORA2 Enterococcus faecalis TX0104, a genome-scale metabolic model of Enterococcus faecalis TX0104, version 2.01: 11 reactions and 13 genes.

1. 1,4-beta-D-Glucan glucohydrolase, EC 3.2.1.21
   cellobiose + H2O -> 2 D-glucose  (cytosol)
   Genes: 491074.3.peg.2066 or 491074.3.peg.224 or 491074.3.peg.619 or 491074.3.peg.624

2. beta-glucosidase (methyl-alpha-D-glucoside), EC 3.2.1.21
   H2O + alpha-Methyl-D-glucoside <-> D-glucose + methanol  (cytosol)
   Genes: 491074.3.peg.2066 or 491074.3.peg.224 or 491074.3.peg.619 or 491074.3.peg.624

3. beta-glucosidase, EC 3.2.1.21
   H2O + beta-Methylglucoside <-> D-glucose + methanol  (cytosol)
   Genes: 491074.3.peg.2066 or 491074.3.peg.224 or 491074.3.peg.619 or 491074.3.peg.624

4. Maltose phosphorylase, EC 2.4.1.8
   Maltose + phosphate <-> beta D-Glucose 1-phosphate + D-glucose  (cytosol)
   Genes: 491074.3.peg.2003

5. alpha,alpha-Trehalose:orthophosphate beta-D-glucosyltransferase, EC 2.4.1.64
   phosphate + Trehalose <-> beta D-Glucose 1-phosphate + D-glucose  (cytosol)
   Genes: 491074.3.peg.2003

6. beta-fructofuranosidase, EC 3.2.1.26
   H2O + Sucrose 6-phosphate -> D-Fructose + D-Glucose 6-phosphate  (cytosol)
   Genes: 491074.3.peg.221 or 491074.3.peg.2620

7. trehalose 6-phosphate:phosphate b-D-glucosyltransferase, EC 2.4.1.216
   phosphate + alpha,alpha-Trehalose 6-phosphate <-> D-Glucose 1-phosphate + D-Glucose 6-phosphate  (cytosol)
   Genes: 491074.3.peg.1778

8. Alpha-Glucosidase, EC 3.2.1.20
   H2O + Maltose -> 2 D-glucose  (cytosol)
   Genes: 491074.3.peg.453 or 491074.3.peg.46

9. maltose-6-phosphate hydrolase, EC 3.2.1.122
   H2O + Maltose 6-phosphate -> D-Glucose 6-phosphate + D-glucose  (cytosol)

10. maltose O-acetyltransferase, EC 2.3.1.79
   Acetyl-CoA + Maltose <-> Acetyl-maltose + CoA  (cytosol)
   Genes: 491074.3.peg.179 or 491074.3.peg.2880

11. trehalose-6-phosphate hydrolase, EC 3.2.1.93
   H2O + alpha,alpha-Trehalose 6-phosphate -> D-Glucose 6-phosphate + D-glucose  (cytosol)
   Genes: 491074.3.peg.45

Subsystem: Starch and sucrose metabolism